283166.5 (emmamglass/PATHGENN): Thiamine metabolism
Organism: Bartonella henselae str. Houston-1
9 reactions and 10 genes.
The model file names no subsystems; reactions are grouped by the subsystem or pathway that their identifiers have in BiGG, VMH, KEGG or MetaCyc, so a group may be only a fragment of its pathway.
Identifiers like rhi:NGR_b02920 are KEGG genes, often of other species, which seem to stand in for this genome's matching genes.

- Glycine → Iminoglycine + 2 H+ in the cytosol. glycine oxidase (EC 1.4.3.19), encoded by rhi:NGR_b02920 or bhe:BH04900.
- Pyruvate + H+ + Glyceraldehyde3-phosphate → CO2 + 1-deoxy-D-xylulose5-phosphate in the cytosol. 1-Deoxy-D-Xylulose-5-Phosphate Synthase (EC 2.2.1.7), encoded by bhe:BH04350.
- Toxopyrimidine + ATP ⇌ ADP + H+ + 4-Amino-5-phosphomethyl-2-methylpyrimidine in the cytosol. Hydroxymethylpyrimidine Kinase (Phosphorylating) (EC 2.7.1.49), encoded by bhn:PRJBM_00492 or bhe:BH16280.
- 4-Amino-5-phosphomethyl-2-methylpyrimidine + ATP ⇌ ADP + 4-Amino-2-methyl-5-diphosphomethylpyrimidine in the cytosol. Hydroxymethylpyrimidine Phosphokinase (EC 2.7.4.7), encoded by bhn:PRJBM_00492 or bhe:BH16280.
- 4-Methyl-5--2-phosphoethyl-thiazole + 4-Amino-2-methyl-5-diphosphomethylpyrimidine + H+ ⇌ Thiamine phosphate + PPi in the cytosol. Tmp-Ppase (EC 2.5.1.3), encoded by bhe:BH14940 or bhe:BH04870.
- ATP + Thiamine phosphate → ADP + TPP in the cytosol. ATP:thiamin-phosphate phosphotransferase (EC 2.7.4.16), encoded by dvn:HQ394_00345.
- Thiamin + ATP ⇌ AMP + TPP + H+ in the cytosol. Thiamine Pyrophosphokinase (EC 2.7.6.2), encoded by bhe:BH15190.
- H2O + TPP ⇌ Phosphate + H+ + Thiamine phosphate in the cytosol. Thiamin Diphosphate Phosphohydrolase (EC 3.6.1.15), encoded by psuu:Psuf_007680.
- H2O + Thiamine phosphate → Phosphate + H+ + Thiamin in the cytosol. Rxnqt-4191.D (EC 3.1.3.-, 3.1.3.100, 3.1.3.2), encoded by psuu:Psuf_007680.

Genes: rhi:NGR_b02920, bhe:BH04900, bhe:BH14940, bhe:BH04870, dvn:HQ394_00345, bhe:BH04350, bhe:BH15190, bhn:PRJBM_00492, bhe:BH16280, psuu:Psuf_007680